2015_02_16_model (marichards/methanococcus): Porphyrin and chlorophyll metabolism
Organism: an organism or community that the file does not name
41 reactions and 30 genes.
The model file names no subsystems; reactions are grouped by the subsystem or pathway that their identifiers have in BiGG, VMH, KEGG or MetaCyc, so a group may be only a fragment of its pathway.

1. precorrin-6Y:NADP+ oxidoreductase (rxn03492_c0), EC 1.3.1.54
   NADP + Precorrin_6B ⇌ H + Precorrin_6A + NADPH  (cytosol)
   Genes: mmp0599

2. S-Adenosyl-L-methionine:uroporphyrin-III C-methyltransferase (rxn02056_c0), EC 4.99.1.4
   2 H + Siroheme ⇌ Sirohydrochlorin + Fe2  (cytosol)
   Genes: mmp0089

3. Protoporphyrin ferro-lyase (rxn00224_c0), EC 4.99.1.1
   Fe2 + Protoporphyrin → 2 H + Heme  (cytosol)

4. Fe(II):oxygen oxidoreductase (rxn00056_c0), EC 1.16.3.1
   4 H + 4 Fe2 + O2 → 2 H2O + 4 fe3  (cytosol)

5. sirohydrochlorin cobalt-lyase (rxn04045_c0), EC 4.99.1.3
   Sirohydrochlorin + Co2 ⇌ Cobalt-precorrin_2  (cytosol)
   Genes: mmp0164

6. S-Adenosyl-L-methionine:uroporphyrin-III C-methyltransferase (rxn02774_c0), EC 1.3.1.76, 2.1.1.107
   NAD + Precorrin_2 ⇌ H + NADH + Sirohydrochlorin  (cytosol)
   Genes: mmp0966 or mmp0089

7. Nicotinate-nucleotide:dimethylbenzimidazole (rxn02897_c0), EC 2.4.2.21
   Dimethylbenzimidazole + Nicotinate_ribonucleotide ⇌ H + Niacin + alpha-Ribazole_5'-phosphate  (cytosol)
   Genes: mmp0338

8. alpha-ribazole 5-phosphate phosphatase (rxn03150_c0), EC 3.1.3.73
   H2O + alpha-Ribazole_5'-phosphate → H + Phosphate + alpha-Ribazole  (cytosol)

9. Adenosylcobalamin 5'-phosphate synthase (rxn03538_c0), EC 2.7.8.26
   Adenosylcobinamide-GDP + alpha-Ribazole → GMP + Calomide  (cytosol)
   Genes: mmp0938

10. 5-Aminolevulinate hydro-lyase(adding 5-aminolevulinate and (rxn00029_c0), EC 4.2.1.24
   2 5-Aminolevulinate → H + 2 H2O + Porphobilinogen  (cytosol)
   Genes: mmp1258

11. Porphobilinogen ammonia-lyase (polymerizing) (rxn00060_c0), EC 2.5.1.61, 4.3.1.8
   H2O + 4 Porphobilinogen → 4 NH3 + Hydroxymethylbilane  (cytosol)
   Genes: mmp0872

12. Hydroxymethylbilane hydro-lyase(cyclizing) (rxn02264_c0), EC 4.2.1.75
   Hydroxymethylbilane ⇌ H2O + UroporphyrinogenIII  (cytosol)
   Genes: mmp0394

13. S-Adenosyl-L-methionine:uroporphyrin-III C-methyltransferase (rxn02287_c0), EC 2.1.1.107
   2 S-Adenosyl-L-methionine + UroporphyrinogenIII ⇌ 2 H + 2 S-Adenosyl-homocysteine + Precorrin_2  (cytosol)
   Genes: mmp0966

14. S-Adenosyl-L-methionine:precorrin-4 C20-methyltransferase (rxn02775_c0), EC 2.1.1.130
   H + Precorrin_2 + S-Adenosyl-L-methionine ⇌ S-Adenosyl-homocysteine + Precorrin_3A  (cytosol)
   Genes: mmp0319

15. rxn07589 (rxn07589_c0), EC 2.1.1.196
   S-Adenosyl-L-methionine + Cobalt-precorrin_7 ⇌ CO2 + S-Adenosyl-homocysteine + Cobalt-precorrin_8  (cytosol)
   Genes: mmp1221

16. precorrin-8X methylmutase (rxn04052_c0), EC 5.4.1.2
   Cobalt-precorrin_8 ⇌ Cobyrinate  (cytosol)
   Genes: mmp0330

17. rxn06979 (rxn06979_c0), EC 6.3.1.-
   2 H2O + 2 ATP + 2 L-Glutamine + Cobyrinate ⇌ 2 H + 2 Phosphate + 2 ADP + 2 L-Glutamate + CobIIyrinate_diamide  (cytosol)
   Genes: mmp1478 or mmp1477 or mmp0028

18. cob(II)yrinic acid-a,c-diamide:FMN oxidoreductase (rxn11650_c0), EC 1.16.8.1
   2 CobIIyrinate_diamide + FMNH2 → 2 H + FMN + 2 CobIyrinate_diamide  (cytosol)
   Genes: mmp0115

19. ATP:cob(I)yrinic acid-a,c-diamide Cobeta-adenosyltransferase (rxn03535_c0), EC 2.5.1.17
   ATP + CobIyrinate_diamide → Triphosphate + Adenosyl_cobyrinate_diamide  (cytosol)

20. adenosylcobyric acid synthase (glutamine-hydrolysing) (rxn03540_c0), EC 6.3.5.10
   4 H2O + 4 ATP + 4 L-Glutamine + Adenosyl_cobyrinate_diamide → 4 H + 4 Phosphate + 4 ADP + 4 L-Glutamate + Adenosylcobyric_acid  (cytosol)
   Genes: mmp1215

21. L-Glutamate:tRNA(Glu) ligase (AMP-forming) (rxn06937_c0), EC 6.1.1.17, 6.1.1.24
   H + ATP + L-Glutamate + tRNA-Glu → PPi + AMP + L-Glutamyl-tRNA-Glu  (cytosol)
   Genes: mmp1011

22. L-glutamate-semialdehyde: NADP+ (rxn06591_c0), EC 1.2.1.70
   H + NADPH + L-Glutamyl-tRNA-Glu ⇌ NADP + L-Glutamate1-semialdehyde + tRNA-Glu  (cytosol)
   Genes: mmp0088

23. (S)-4-Amino-5-oxopentanoate 4,5-aminomutase (rxn01629_c0), EC 5.4.3.8
   5-Aminolevulinate ⇌ L-Glutamate1-semialdehyde  (cytosol)
   Genes: mmp0224

24. rxn07587 (rxn07587_c0), EC 2.1.1.195
   Cobalt-precorrin_5B + S-Adenosyl-L-methionine ⇌ H + S-Adenosyl-homocysteine + Cobalt-precorrin_6  (cytosol)
   Genes: mmp1203

25. precorrin-6A reductase (rxn04050_c0), EC 1.3.1.54
   H + NADPH + Cobalt-precorrin_6 ⇌ NADP + Cobalt-precorrin_6B  (cytosol)
   Genes: mmp0599

26. rxn07588 (rxn07588_c0), EC 2.1.1.-, 2.1.1.132
   S-Adenosyl-L-methionine + Cobalt-precorrin_6B ⇌ H + S-Adenosyl-homocysteine + Cobalt-precorrin_7  (cytosol)
   Genes: mmp1227

27. S-Adenosyl-L-methionine:1-precorrin-6Y C5,15-methyltransferase (rxn03491_c0), EC 2.1.1.132
   Precorrin_6B + 2 S-Adenosyl-L-methionine ⇌ 2 H + CO2 + 2 S-Adenosyl-homocysteine + Precorrin_8  (cytosol)
   Genes: mmp1227 or mmp1221

28. Precorrin 8X 11,12-methylmutase (rxn03512_c0), EC 5.4.1.2
   H + Precorrin_8 ⇌ Hydrogenobyrinate  (cytosol)
   Genes: mmp0330

29. S-adenosyl-L-methionine:precorrin-4 C11 methyltransferase (rxn03514_c0), EC 2.1.1.133
   S-Adenosyl-L-methionine + Precorrin_4 ⇌ H + S-Adenosyl-homocysteine + Precorrin_5  (cytosol)
   Genes: mmp1662

30. cobalt-precorrin-4 methyltransferase (rxn04048_c0), EC 2.1.1.133
   S-Adenosyl-L-methionine + Cobalt-precorrin_4 ⇌ Cobalt-precorrin_5 + S-Adenosyl-homocysteine  (cytosol)
   Genes: mmp1662

31. rxn07586 (rxn07586_c0), EC 3.7.1.12
   H2O + Cobalt-precorrin_5 ⇌ H + Cobalt-precorrin_5B + Acetaldehyde  (cytosol)
   Genes: mmp1591

32. S-Adenosyl-L-methionine:precorrin-3B C17-methyltransferase (rxn03513_c0), EC 2.1.1.131
   S-Adenosyl-L-methionine + Precorrin_3B ⇌ 2 H + S-Adenosyl-homocysteine + Precorrin_4  (cytosol)
   Genes: mmp0953

33. precorrin-3B C17-methyltransferase (rxn04047_c0), EC 2.1.1.131
   S-Adenosyl-L-methionine + Cobalt-precorrin_3 ⇌ H + S-Adenosyl-homocysteine + Cobalt-precorrin_4  (cytosol)
   Genes: mmp0953

34. Uroporphyrinogen-III carboxy-lyase (rxn02288_c0), EC 4.1.1.37
   4 H + UroporphyrinogenIII → 4 CO2 + CoproporphyrinogenIII  (cytosol)
   Genes: mmp0830 and mmp1150

35. Coproporphyrinogen:oxygen oxidoreductase(decarboxylating) (rxn02303_c0), EC 1.3.3.3
   2 H + O2 + CoproporphyrinogenIII → 2 CO2 + 2 H2O + ProtoporphyrinogenIX  (cytosol)

36. Protoporphyrinogen-IX:oxygen oxidoreductase (rxn02304_c0), EC 1.3.3.4
   3 O2 + 2 ProtoporphyrinogenIX → 6 H2O + 2 Protoporphyrin  (cytosol)
   Genes: mmp0768

37. L-threonine-O-3-phosphate carboxy-lyase (rxn04385_c0), EC 4.1.1.81
   H + L-Threonine_phosphate → CO2 + R-1-Aminopropan-2-yl_phosphate  (cytosol)
   Genes: mmp0231

38. ATP:cobinamide Cobeta-adenosyltransferase (rxn05029_c0), EC 2.5.1.17
   ATP + Cobinamide → 2 H + Triphosphate + Adenosyl_cobinamide  (cytosol)

39. Adenosyl cobinamide kinase (rxn03536_c0), EC 2.7.1.156
   ATP + Adenosyl_cobinamide → H + ADP + Adenosyl_cobinamide_phosphate  (cytosol)

40. Adenosyl cobinamide phosphate guanyltransferase (rxn03537_c0), EC 2.7.7.62
   H + GTP + Adenosyl_cobinamide_phosphate → PPi + Adenosylcobinamide-GDP  (cytosol)

41. adenosylcobyric acid:(R)-1-aminopropan-2-ol ligase (ADP-forming) (rxn05054_c0), EC 6.3.1.10
   H + Phosphate + ADP + Adenosyl_cobinamide → ATP + Adenosylcobyric_acid + 1-Aminopropan-2-ol  (cytosol)
   Genes: mmp0951

Genes: mmp0599, mmp1591, mmp0089, mmp0319, mmp1221, mmp0338, mmp0330, mmp0164, mmp1203, mmp1258, mmp1227, mmp1662, mmp0966, mmp0224, mmp0231, mmp1478, mmp1477, mmp0028, mmp0872, mmp0088, mmp1011, mmp0953, mmp0394, mmp0830, mmp1150, mmp0951, mmp0115, mmp0768, mmp1215, mmp0938